Parabacteroides distasonis ATCC 8503 (maitevs/proyecto_redes): Inorganic Ion Transport and Metabolism
Organism: Parabacteroides distasonis ATCC 8503
7 reactions.
The model file names no subsystems; reactions are grouped by the subsystem or pathway that their identifiers have in BiGG, VMH, KEGG or MetaCyc, so a group may be only a fragment of its pathway.

1. Iron (II) transport via ABC system, periplasmatic (FE2abcpp)
   ATP-energy [cytosol] + Fe2+ [periplasm] + H2O [cytosol] → ADP [cytosol] + Fe2+ [cytosol] + H+ [cytosol] + phosphate [cytosol]

2. Iron (III) transport via ABC system, periplasmatic (FE3abcpp), EC 3.6.3.30
   ATP-energy [cytosol] + Fe3+ [periplasm] + H2O [cytosol] → ADP [cytosol] + Fe3+ [cytosol] + H+ [cytosol] + phosphate [cytosol]

3. Mercury (Hg+2) ABC transporter, periplasmatic (HG2abcpp)
   ATP-energy [cytosol] + H2O [cytosol] + Hg2+ [cytosol] → ADP [cytosol] + H+ [cytosol] + Hg2+ [periplasm] + phosphate [cytosol]

4. Potassium proton antiporter irreversible, periplasmatic (Kt3pp)
   H+ [periplasm] + Potassium [cytosol] → H+ [cytosol] + Potassium [periplasm]

5. Sulfate transport in via proton symport, periplasmatic (SO4t2pp)
   H+ [periplasm] + Sulfate [periplasm] ⇌ H+ [cytosol] + Sulfate [cytosol]

6. Zinc transport via ABC system, periplasmatic (ZNabcpp), EC 3.6.3.5
   ATP-energy [cytosol] + H2O [cytosol] + Zinc [periplasm] → ADP [cytosol] + H+ [cytosol] + phosphate [cytosol] + Zinc [cytosol]

7. O2 Transport (Diffusion), periplasmatic (O2tpp)
   O2 [periplasm] ⇌ O2 [cytosol]